Terpenoid backbone biosynthesis in Zea mays
Subsystem of Evidenced-Zma-Model_SEED_model (cropsinsilico/tissue-specific-FBA-models), a genome-scale metabolic model of Zea mays. It holds 53 reactions and 77 genes.
The model file names no subsystems; reactions are grouped by the subsystem or pathway that their identifiers have in BiGG, VMH, KEGG or MetaCyc, so a group may be only a fragment of its pathway.

1. Isopentenyl-diphosphate delta3-delta2-isomerase, EC 5.3.3.2
   Isopentenyldiphosphate <-> DMAPP  (mitochondria_0)
   Genes: GRMZM2G145029_T02.CDS or GRMZM2G133082_T03.CDS or GRMZM2G145029_T01.CDS or GRMZM2G133082_T02.CDS or GRMZM2G133082_T01.CDS or GRMZM2G133082_T04.CDS

2. Dimethylallyl-diphosphate:isopentenyl-diphosphate, EC 2.5.1.1
   DMAPP + Isopentenyldiphosphate -> Geranyldiphosphate + PPi + H+  (mitochondria_0)
   Genes: GRMZM2G483889_T02.CDS or GRMZM2G014508_T01.CDS or GRMZM2G014508_T02.CDS or GRMZM2G483889_T01.CDS or GRMZM2G014508_T03.CDS

3. geranyl-diphosphate isopentenyl-diphosphate transtransferase adding 7 isopentenyl units m0, EC 2.5.1.84
   Geranyldiphosphate + 7 Isopentenyldiphosphate -> 7 PPi + Solanesyl diphosphate + 7 H+  (mitochondria_0)
   Genes: GRMZM2G163809_T05.CDS or GRMZM2G112728_T01.CDS or GRMZM2G483889_T02.CDS or GRMZM2G112728_T06.CDS or GRMZM2G014508_T01.CDS or GRMZM2G112728_T04.CDS or GRMZM2G163809_T01.CDS or GRMZM2G112728_T02.CDS or GRMZM2G163809_T02.CDS or GRMZM2G014508_T02.CDS or GRMZM2G483889_T01.CDS or GRMZM2G112728_T05.CDS or GRMZM2G112728_T03.CDS or GRMZM2G115077_T01.CDS or GRMZM2G163809_T03.CDS or GRMZM2G163809_T06.CDS or GRMZM2G163809_T04.CDS or GRMZM2G014508_T03.CDS

4. geranylgeranyl-diphosphate isopentenyl-diphosphate transtransferase adding 5 isopentenyl units m0, EC 2.5.1.85
   Geranylgeranyl diphosphate + 5 Isopentenyldiphosphate <-> 5 PPi + Solanesyl diphosphate + 5 H+  (mitochondria_0)
   Genes: GRMZM2G112728_T05.CDS or GRMZM2G163809_T05.CDS or GRMZM2G112728_T03.CDS or GRMZM2G115077_T01.CDS or GRMZM2G112728_T01.CDS or GRMZM2G163809_T03.CDS or GRMZM2G163809_T06.CDS or GRMZM2G112728_T06.CDS or GRMZM2G112728_T04.CDS or GRMZM2G163809_T04.CDS or GRMZM2G112728_T02.CDS or GRMZM2G163809_T01.CDS or GRMZM2G163809_T02.CDS

5. (R)-Mevalonate:NADP+ oxidoreductase (CoA acylating), EC 1.1.1.34
   HMG-CoA + 2 NADPH + 2 H+ -> Mevalonic acid + 2 NADP + CoA  (cytosol_0)
   Genes: GRMZM2G058095_T01.CDS or GRMZM2G135085_T01.CDS or GRMZM2G001645_T02.CDS or GRMZM2G058095_T02.CDS or GRMZM2G136465_T01.CDS or GRMZM2G001645_T01.CDS

6. ATP:(R)-mevalonate 5-phosphotransferase, EC 2.7.1.36
   Mevalonic acid + ATP -> ADP + 5-phosphomevalonate + H+  (cytosol_0)
   Genes: GRMZM2G074015_T02.CDS or GRMZM2G074015_T01.CDS or GRMZM2G074015_T03.CDS or GRMZM2G019144_T01.CDS

7. ATP:(R)-5-phosphomevalonate phosphotransferase, EC 2.7.4.2
   ATP + 5-phosphomevalonate + H+ <-> ADP + 5-diphosphomevalonate  (cytosol_0)
   Genes: GRMZM2G030839_T05.CDS or GRMZM2G030839_T03.CDS or GRMZM2G030839_T07.CDS or GRMZM2G030839_T06.CDS or GRMZM2G019260_T02.CDS or GRMZM2G030839_T01.CDS or GRMZM2G030839_T04.CDS or GRMZM2G030839_T02.CDS or GRMZM2G019260_T01.CDS

8. ATP R-5-diphosphomevalonate carboxy-lyase adding ATP; isopentenyl-diphosphate-forming, EC 4.1.1.33
   ATP + 5-diphosphomevalonate -> ADP + Phosphate + Isopentenyldiphosphate + CO2  (cytosol_0)
   Genes: GRMZM2G070351_T01.CDS or GRMZM2G396451_T01.CDS or GRMZM2G396451_T02.CDS or GRMZM2G070351_T03.CDS or GRMZM2G070351_T02.CDS or GRMZM2G396451_T03.CDS

9. Isopentenyl-diphosphate delta3-delta2-isomerase, EC 5.3.3.2
   Isopentenyldiphosphate <-> DMAPP  (cytosol_0)
   Genes: GRMZM2G145029_T02.CDS or GRMZM2G133082_T03.CDS or GRMZM2G145029_T01.CDS or GRMZM2G133082_T02.CDS or GRMZM2G133082_T01.CDS or GRMZM2G133082_T04.CDS

10. Dimethylallyl-diphosphate:isopentenyl-diphosphate, EC 2.5.1.1
   DMAPP + Isopentenyldiphosphate -> Geranyldiphosphate + PPi + H+  (cytosol_0)
   Genes: GRMZM2G168681_T02.CDS or GRMZM2G168681_T01.CDS or GRMZM2G147721_T02.CDS or GRMZM2G147721_T01.CDS or GRMZM2G483889_T02.CDS or GRMZM2G014508_T01.CDS or GRMZM2G079836_T01.CDS or GRMZM2G014508_T02.CDS or GRMZM2G483889_T01.CDS or GRMZM2G014508_T03.CDS or GRMZM2G098569_T01.CDS

11. Geranyl-diphosphate:isopentenyl-diphosphate geranyltrans-transferase, EC 2.5.1.10
   Geranyldiphosphate + Isopentenyldiphosphate -> PPi + Farnesyldiphosphate + H+  (cytosol_0)
   Genes: GRMZM2G168681_T02.CDS or GRMZM2G168681_T01.CDS or GRMZM2G079836_T01.CDS or GRMZM2G147721_T02.CDS or GRMZM2G098569_T01.CDS or GRMZM2G147721_T01.CDS

12. trans trans-Farnesyl-diphosphate isopentenyl-diphosphate farnesyltranstransferase, EC 2.5.1.29
   Isopentenyldiphosphate + Farnesyldiphosphate <-> PPi + Geranylgeranyl diphosphate + H+  (cytosol_0)
   Genes: AC194970.5_FGT001.CDS or GRMZM2G102550_T01.CDS

13. geranylgeranyl-diphosphate isopentenyl-diphosphate transtransferase adding 5 isopentenyl units, EC 2.5.1.85
   Geranylgeranyl diphosphate + 5 Isopentenyldiphosphate -> 5 PPi + Solanesyl diphosphate + 5 H+  (cytosol_0)
   Genes: GRMZM2G112728_T05.CDS or GRMZM2G163809_T05.CDS or GRMZM2G112728_T03.CDS or GRMZM2G115077_T01.CDS or GRMZM2G112728_T01.CDS or GRMZM2G163809_T03.CDS or GRMZM2G163809_T06.CDS or GRMZM2G112728_T06.CDS or GRMZM2G112728_T04.CDS or GRMZM2G163809_T04.CDS or GRMZM2G112728_T02.CDS or GRMZM2G163809_T01.CDS or GRMZM2G163809_T02.CDS

14. geranylgeranyl reductase, EC 1.3.1.83
   3 NADPH + 3 H+ + Geranylgeranyl diphosphate -> Phytyl diphosphate + 3 NADP  (cytosol_0)
   Genes: unknown gene

15. 2E 6E-farnesyl-diphosphate isopentenyl-diphosphate farnesyltranstransferase adding 3 isopentenyl units, EC 2.5.1.83
   3 Isopentenyldiphosphate + Farnesyldiphosphate -> 3 PPi + all-trans-Hexaprenyl diphosphate + 3 H+  (cytosol_0)
   Genes: GRMZM2G112728_T05.CDS or GRMZM2G163809_T05.CDS or GRMZM2G112728_T03.CDS or GRMZM2G115077_T01.CDS or GRMZM2G112728_T01.CDS or GRMZM2G163809_T03.CDS or GRMZM2G163809_T06.CDS or GRMZM2G112728_T06.CDS or GRMZM2G112728_T04.CDS or GRMZM2G163809_T04.CDS or GRMZM2G112728_T02.CDS or GRMZM2G163809_T01.CDS or GRMZM2G163809_T02.CDS

16. (2E,6E)-farnesyl-diphosphate:isopentenyl-diphosphate farnesyltranstransferase (adding 4 isopentenyl units), EC 2.5.1.30
   4 Isopentenyldiphosphate + Farnesyldiphosphate -> all-trans-Heptaprenyl diphosphate + 4 PPi + 4 H+  (cytosol_0)
   Genes: GRMZM2G112728_T05.CDS or GRMZM2G163809_T05.CDS or GRMZM2G112728_T03.CDS or GRMZM2G115077_T01.CDS or GRMZM2G112728_T01.CDS or GRMZM2G163809_T03.CDS or GRMZM2G163809_T06.CDS or GRMZM2G112728_T06.CDS or GRMZM2G112728_T04.CDS or GRMZM2G163809_T04.CDS or GRMZM2G112728_T02.CDS or GRMZM2G163809_T01.CDS or GRMZM2G163809_T02.CDS

17. geranyl-diphosphate isopentenyl-diphosphate transtransferase adding 7 isopentenyl units, EC 2.5.1.84
   Geranyldiphosphate + 7 Isopentenyldiphosphate -> 7 PPi + Solanesyl diphosphate + 7 H+  (cytosol_0)
   Genes: GRMZM2G163809_T05.CDS or GRMZM2G112728_T01.CDS or GRMZM2G483889_T02.CDS or GRMZM2G112728_T06.CDS or GRMZM2G014508_T01.CDS or GRMZM2G112728_T04.CDS or GRMZM2G163809_T01.CDS or GRMZM2G112728_T02.CDS or GRMZM2G163809_T02.CDS or GRMZM2G014508_T02.CDS or GRMZM2G483889_T01.CDS or GRMZM2G112728_T05.CDS or GRMZM2G112728_T03.CDS or GRMZM2G115077_T01.CDS or GRMZM2G163809_T03.CDS or GRMZM2G163809_T06.CDS or GRMZM2G163809_T04.CDS or GRMZM2G014508_T03.CDS

18. isopentenyl-diphosphate:NAD(P)+ oxidoreductase, EC 1.17.1.2
   NADPH + H+ + 1-Hydroxy-2-methyl-2-butenyl 4-diphosphate <-> Isopentenyldiphosphate + NADP + H2O  (cytosol_0)
   Genes: GRMZM2G027059_T01.CDS

19. ATP R-5-phosphomevalonate phosphotransferase x0, EC 2.7.4.2
   ATP + 5-phosphomevalonate + H+ <-> ADP + 5-diphosphomevalonate  (peroxisome_0)
   Genes: GRMZM2G030839_T05.CDS or GRMZM2G030839_T03.CDS or GRMZM2G030839_T07.CDS or GRMZM2G030839_T06.CDS or GRMZM2G019260_T02.CDS or GRMZM2G030839_T01.CDS or GRMZM2G030839_T04.CDS or GRMZM2G030839_T02.CDS or GRMZM2G019260_T01.CDS

20. CTP: 2-C-Methyl-D-erythritol 4-phosphate cytidylyltransferase, EC 2.7.7.60
   CTP + 2-C-methyl-D-erythritol4-phosphate <-> PPi + 4--cytidine5-diphospho-2-C-methyl-D-erythritol  (cytosol_0)
   Genes: GRMZM5G856881_T01.CDS or GRMZM2G172032_T02.CDS or GRMZM2G172032_T01.CDS

21. ATP 4-Cytidine 5-diphospho-2-C-methyl-D-erythritol 2-phosphotransferase, EC 2.7.1.148
   ATP + 4--cytidine5-diphospho-2-C-methyl-D-erythritol -> ADP + 2-phospho-4--cytidine5-diphospho-2-C-methyl-D-erythritol + H+  (cytosol_0)
   Genes: GRMZM5G859195_T01.CDS or GRMZM5G859195_T02.CDS

22. 2-Phospho-4-cytidine 5-diphospho-2-C-methyl-D-erythritol CMP-lyase cyclizing, EC 4.6.1.12
   2-phospho-4--cytidine5-diphospho-2-C-methyl-D-erythritol <-> CMP + 2-C-methyl-D-erythritol2-4-cyclodiphosphate  (cytosol_0)
   Genes: GRMZM5G835542_T01.CDS or AC209374.4_FGT002.CDS

23. 2-C-methyl-D-erythritol 4-phosphate cytidylyltransferase, EC 2.7.7.60
   CTP + 2-C-methyl-D-erythritol4-phosphate <-> PPi + 4--cytidine5-diphospho-2-C-methyl-D-erythritol  (plastid_0)
   Genes: GRMZM5G856881_T01.CDS or GRMZM2G172032_T02.CDS or GRMZM2G172032_T01.CDS

24. CDP-ME kinase d0, EC 2.7.1.148
   ATP + 4--cytidine5-diphospho-2-C-methyl-D-erythritol -> ADP + 2-phospho-4--cytidine5-diphospho-2-C-methyl-D-erythritol + H+  (plastid_0)
   Genes: GRMZM5G859195_T01.CDS or GRMZM5G859195_T02.CDS

25. 2-C-methyl-D-erythritol 2,4-cyclodiphosphate synthase, EC 4.6.1.12
   2-phospho-4--cytidine5-diphospho-2-C-methyl-D-erythritol <-> CMP + 2-C-methyl-D-erythritol2-4-cyclodiphosphate  (plastid_0)
   Genes: GRMZM5G835542_T01.CDS or AC209374.4_FGT002.CDS

26. 1-Deoxy-D-xylulose-5-phosphate isomeroreductase, EC 1.1.1.267
   NADP + 2-C-methyl-D-erythritol4-phosphate <-> NADPH + H+ + 1-deoxy-D-xylulose5-phosphate  (cytosol_0)
   Genes: GRMZM2G036290_T01.CDS or GRMZM2G054070_T03.CDS or GRMZM2G054070_T04.CDS or GRMZM2G054070_T02.CDS or GRMZM2G054070_T01.CDS or GRMZM2G056975_T01.CDS or GRMZM2G054070_T05.CDS or GRMZM2G056975_T02.CDS or GRMZM2G036290_T02.CDS

27. 1-Deoxy-D-xylulose-5-phosphate isomeroreductase, EC 1.1.1.267
   NADP + 2-C-methyl-D-erythritol4-phosphate <-> NADPH + H+ + 1-deoxy-D-xylulose5-phosphate  (plastid_0)
   Genes: GRMZM2G056975_T01.CDS or GRMZM2G036290_T01.CDS or GRMZM2G056975_T02.CDS or GRMZM2G036290_T02.CDS

28. dimethyallyl diphosphate:NADP+ oxidoreductase, EC 1.17.1.2
   NADPH + H+ + 1-Hydroxy-2-methyl-2-butenyl 4-diphosphate -> DMAPP + NADP + H2O  (cytosol_0)
   Genes: GRMZM2G027059_T01.CDS

29. 1-hydroxy-2-methyl-2-(E)-butenyl 4-diphosphate reductase (dmpp), EC 1.17.1.2
   NADH + H+ + 1-Hydroxy-2-methyl-2-butenyl 4-diphosphate -> DMAPP + H2O + NAD  (cytosol_0)
   Genes: GRMZM2G027059_T01.CDS

30. isopentenyl-diphosphate NAD oxidoreductase, EC 1.17.1.2
   NADH + H+ + 1-Hydroxy-2-methyl-2-butenyl 4-diphosphate -> Isopentenyldiphosphate + H2O + NAD  (cytosol_0)
   Genes: GRMZM2G027059_T01.CDS

31. 2E 6E-farnesyl-diphosphate isopentenyl-diphosphate farnesyltranstransferase adding 3 isopentenyl units m0, EC 2.5.1.83
   3 Isopentenyldiphosphate + Farnesyldiphosphate <-> 3 PPi + all-trans-Hexaprenyl diphosphate + 3 H+  (mitochondria_0)
   Genes: GRMZM2G112728_T05.CDS or GRMZM2G163809_T05.CDS or GRMZM2G112728_T03.CDS or GRMZM2G115077_T01.CDS or GRMZM2G112728_T01.CDS or GRMZM2G163809_T03.CDS or GRMZM2G163809_T06.CDS or GRMZM2G112728_T06.CDS or GRMZM2G112728_T04.CDS or GRMZM2G163809_T04.CDS or GRMZM2G112728_T02.CDS or GRMZM2G163809_T01.CDS or GRMZM2G163809_T02.CDS

32. hexaprenyl-diphosphate synthase 2E 6E-farnesyl-diphosphate specific r0, EC 2.5.1.83
   3 Isopentenyldiphosphate + Farnesyldiphosphate <-> 3 PPi + all-trans-Hexaprenyl diphosphate + 3 H+  (endoplasmic_Reticulum_0)
   Genes: GRMZM2G112728_T05.CDS or GRMZM2G163809_T05.CDS or GRMZM2G112728_T03.CDS or GRMZM2G115077_T01.CDS or GRMZM2G112728_T01.CDS or GRMZM2G163809_T03.CDS or GRMZM2G163809_T06.CDS or GRMZM2G112728_T06.CDS or GRMZM2G112728_T04.CDS or GRMZM2G163809_T04.CDS or GRMZM2G112728_T02.CDS or GRMZM2G163809_T01.CDS or GRMZM2G163809_T02.CDS

33. (2E,6E)-farnesyl-diphosphate:isopentenyl-diphosphate farnesyltranstransferase (adding 4 isopentenyl units), EC 2.5.1.30
   4 Isopentenyldiphosphate + Farnesyldiphosphate -> all-trans-Heptaprenyl diphosphate + 4 PPi + 4 H+  (mitochondria_0)
   Genes: GRMZM2G112728_T05.CDS or GRMZM2G163809_T05.CDS or GRMZM2G112728_T03.CDS or GRMZM2G115077_T01.CDS or GRMZM2G112728_T01.CDS or GRMZM2G163809_T03.CDS or GRMZM2G163809_T06.CDS or GRMZM2G112728_T06.CDS or GRMZM2G112728_T04.CDS or GRMZM2G163809_T04.CDS or GRMZM2G112728_T02.CDS or GRMZM2G163809_T01.CDS or GRMZM2G163809_T02.CDS

34. HepPP synthase r0, EC 2.5.1.30
   4 Isopentenyldiphosphate + Farnesyldiphosphate -> all-trans-Heptaprenyl diphosphate + 4 PPi + 4 H+  (endoplasmic_Reticulum_0)
   Genes: GRMZM2G112728_T05.CDS or GRMZM2G163809_T05.CDS or GRMZM2G112728_T03.CDS or GRMZM2G115077_T01.CDS or GRMZM2G112728_T01.CDS or GRMZM2G163809_T03.CDS or GRMZM2G163809_T06.CDS or GRMZM2G112728_T06.CDS or GRMZM2G112728_T04.CDS or GRMZM2G163809_T04.CDS or GRMZM2G112728_T02.CDS or GRMZM2G163809_T01.CDS or GRMZM2G163809_T02.CDS

35. geranyl-diphosphate all-trans-nonaprenyl-diphosphate synthase r0, EC 2.5.1.84
   Geranyldiphosphate + 7 Isopentenyldiphosphate -> 7 PPi + Solanesyl diphosphate + 7 H+  (endoplasmic_Reticulum_0)
   Genes: GRMZM2G112728_T05.CDS or GRMZM2G163809_T05.CDS or GRMZM2G115077_T01.CDS or GRMZM2G112728_T03.CDS or GRMZM2G112728_T01.CDS or GRMZM2G163809_T03.CDS or GRMZM2G163809_T06.CDS or GRMZM2G112728_T06.CDS or GRMZM2G112728_T04.CDS or GRMZM2G163809_T04.CDS or GRMZM2G163809_T01.CDS or GRMZM2G112728_T02.CDS or GRMZM2G163809_T02.CDS

36. solanesyl diphosphate synthase ambiguous r0, EC 2.5.1.85
   Geranylgeranyl diphosphate + 5 Isopentenyldiphosphate <-> 5 PPi + Solanesyl diphosphate + 5 H+  (endoplasmic_Reticulum_0)
   Genes: GRMZM2G112728_T05.CDS or GRMZM2G163809_T05.CDS or GRMZM2G112728_T03.CDS or GRMZM2G115077_T01.CDS or GRMZM2G112728_T01.CDS or GRMZM2G163809_T03.CDS or GRMZM2G163809_T06.CDS or GRMZM2G112728_T06.CDS or GRMZM2G112728_T04.CDS or GRMZM2G163809_T04.CDS or GRMZM2G112728_T02.CDS or GRMZM2G163809_T01.CDS or GRMZM2G163809_T02.CDS

37. CTP:2-trans,6-trans-farnesol O-phosphotransferase, EC 2.7.1.-
   CTP + 2-trans,6-trans-Farnesol <-> (2E,6E)-farnesyl phosphate + CDP + H+  (cytosol_0)
   Genes: GRMZM2G046293_T01.CDS or GRMZM2G112908_T01.CDS or GRMZM2G046293_T02.CDS

38. (R)-Mevalonate:NADP+ oxidoreductase (CoA acylating), EC 1.1.1.34
   2 NADPH + HMG-CoA + 2 H+ -> CoA + Mevalonic acid + 2 NADP  (mitochondria_0)
   Genes: GRMZM2G058095_T01.CDS or GRMZM2G135085_T01.CDS or GRMZM2G001645_T02.CDS or GRMZM2G058095_T02.CDS or GRMZM2G136465_T01.CDS or GRMZM2G001645_T01.CDS

39. trans trans-farnesyl-diphosphate isopentenyl-diphosphate farnesyltranstransferase n0, EC 2.5.1.29
   Isopentenyldiphosphate + Farnesyldiphosphate -> PPi + Geranylgeranyl diphosphate + H+  (nucleus_0)
   Genes: AC194970.5_FGT001.CDS or GRMZM2G102550_T01.CDS

40. farnesyl pyrophosphate synthetase d0, EC 2.5.1.10
   PPi + Farnesyldiphosphate + H+ -> Isopentenyldiphosphate + Geranyldiphosphate  (plastid_0)
   Genes: unknown gene

41. isopentenylpyrophosphate isomerase d0, EC 5.3.3.2
   Isopentenyldiphosphate <-> DMAPP  (plastid_0)
   Genes: GRMZM2G145029_T02.CDS or GRMZM2G133082_T03.CDS or GRMZM2G145029_T01.CDS or GRMZM2G133082_T02.CDS or GRMZM2G133082_T01.CDS or GRMZM2G133082_T04.CDS

42. dimethylallyltranstransferase_d0, EC 2.5.1.1
   DMAPP + Isopentenyldiphosphate -> Geranyldiphosphate + PPi + H+  (plastid_0)
   Genes: GRMZM2G483889_T02.CDS or GRMZM2G014508_T01.CDS or GRMZM2G014508_T02.CDS or GRMZM2G483889_T01.CDS or GRMZM2G014508_T03.CDS

43. geranyl-diphosphate all-trans-nonaprenyl-diphosphate synthase d0, EC 2.5.1.84
   Geranyldiphosphate + 7 Isopentenyldiphosphate -> 7 PPi + Solanesyl diphosphate + 7 H+  (plastid_0)
   Genes: GRMZM2G163809_T05.CDS or GRMZM2G112728_T01.CDS or GRMZM2G483889_T02.CDS or GRMZM2G112728_T06.CDS or GRMZM2G014508_T01.CDS or GRMZM2G112728_T04.CDS or GRMZM2G163809_T01.CDS or GRMZM2G112728_T02.CDS or GRMZM2G163809_T02.CDS or GRMZM2G014508_T02.CDS or GRMZM2G483889_T01.CDS or GRMZM2G112728_T05.CDS or GRMZM2G112728_T03.CDS or GRMZM2G115077_T01.CDS or GRMZM2G163809_T03.CDS or GRMZM2G163809_T06.CDS or GRMZM2G163809_T04.CDS or GRMZM2G014508_T03.CDS

44. solanesyl diphosphate synthase ambiguous d0, EC 2.5.1.85
   Geranylgeranyl diphosphate + 5 Isopentenyldiphosphate <-> 5 PPi + Solanesyl diphosphate + 5 H+  (plastid_0)
   Genes: GRMZM2G112728_T05.CDS or GRMZM2G163809_T05.CDS or GRMZM2G112728_T03.CDS or GRMZM2G115077_T01.CDS or GRMZM2G112728_T01.CDS or GRMZM2G163809_T03.CDS or GRMZM2G163809_T06.CDS or GRMZM2G112728_T06.CDS or GRMZM2G112728_T04.CDS or GRMZM2G163809_T04.CDS or GRMZM2G112728_T02.CDS or GRMZM2G163809_T01.CDS or GRMZM2G163809_T02.CDS

45. (E)-4-hydroxy-3-methylbut-2-en-1-yl diphosphate reductase, EC 1.17.1.2
   DMAPP + H2O + NAD <-> NADH + H+ + 1-Hydroxy-2-methyl-2-butenyl 4-diphosphate  (plastid_0)
   Genes: GRMZM2G027059_T01.CDS

46. (E)-4-hydroxy-3-methylbut-2-en-1-yl diphosphate reductase, EC 1.17.1.2
   NADPH + H+ + 1-Hydroxy-2-methyl-2-butenyl 4-diphosphate -> Isopentenyldiphosphate + NADP + H2O  (plastid_0)
   Genes: GRMZM2G027059_T01.CDS

47. geranylgeranyl pyrophosphate synthetase d0, EC 2.5.1.29
   Isopentenyldiphosphate + Farnesyldiphosphate -> PPi + Geranylgeranyl diphosphate + H+  (plastid_0)
   Genes: AC194970.5_FGT001.CDS or GRMZM2G102550_T01.CDS

48. geranylgeranyl reductase d0, EC 1.3.1.83
   3 NADPH + 3 H+ + Geranylgeranyl diphosphate -> Phytyl diphosphate + 3 NADP  (plastid_0)
   Genes: unknown gene

49. (E)-4-hydroxy-3-methylbut-2-en-1-yl diphosphate reductase, EC 1.17.1.2
   Isopentenyldiphosphate + H2O + NAD <-> NADH + H+ + 1-Hydroxy-2-methyl-2-butenyl 4-diphosphate  (plastid_0)
   Genes: GRMZM2G027059_T01.CDS

50. (E)-4-hydroxy-3-methylbut-2-en-1-yl diphosphate reductase, EC 1.17.1.2
   NADPH + H+ + 1-Hydroxy-2-methyl-2-butenyl 4-diphosphate -> DMAPP + NADP + H2O  (plastid_0)
   Genes: GRMZM2G027059_T01.CDS

51. hexaprenyl-diphosphate synthase 2E 6E-farnesyl-diphosphate specific d0, EC 2.5.1.83
   3 Isopentenyldiphosphate + Farnesyldiphosphate <-> 3 PPi + all-trans-Hexaprenyl diphosphate + 3 H+  (plastid_0)
   Genes: GRMZM2G112728_T05.CDS or GRMZM2G163809_T05.CDS or GRMZM2G112728_T03.CDS or GRMZM2G115077_T01.CDS or GRMZM2G112728_T01.CDS or GRMZM2G163809_T03.CDS or GRMZM2G163809_T06.CDS or GRMZM2G112728_T06.CDS or GRMZM2G112728_T04.CDS or GRMZM2G163809_T04.CDS or GRMZM2G112728_T02.CDS or GRMZM2G163809_T01.CDS or GRMZM2G163809_T02.CDS

52. HepPP synthase d0, EC 2.5.1.30
   4 Isopentenyldiphosphate + Farnesyldiphosphate -> all-trans-Heptaprenyl diphosphate + 4 PPi + 4 H+  (plastid_0)
   Genes: GRMZM2G112728_T05.CDS or GRMZM2G163809_T05.CDS or GRMZM2G112728_T03.CDS or GRMZM2G115077_T01.CDS or GRMZM2G112728_T01.CDS or GRMZM2G163809_T03.CDS or GRMZM2G163809_T06.CDS or GRMZM2G112728_T06.CDS or GRMZM2G112728_T04.CDS or GRMZM2G163809_T04.CDS or GRMZM2G112728_T02.CDS or GRMZM2G163809_T01.CDS or GRMZM2G163809_T02.CDS

53. Hydroxymethylglutaryl-CoA reductase r0, EC 1.1.1.88
   Mevalonic acid + 2 NAD + CoA -> HMG-CoA + 2 NADH + 2 H+  (endoplasmic_Reticulum_0)
   Genes: unknown gene

Genes: GRMZM2G070351_T01.CDS, GRMZM2G396451_T01.CDS, GRMZM2G396451_T02.CDS, GRMZM2G070351_T03.CDS, GRMZM2G070351_T02.CDS, GRMZM2G396451_T03.CDS, GRMZM2G145029_T02.CDS, GRMZM2G133082_T03.CDS, GRMZM2G145029_T01.CDS, GRMZM2G133082_T02.CDS, GRMZM2G133082_T01.CDS, GRMZM2G133082_T04.CDS, GRMZM2G168681_T02.CDS, GRMZM2G168681_T01.CDS, GRMZM2G147721_T02.CDS, GRMZM2G147721_T01.CDS, GRMZM2G483889_T02.CDS, GRMZM2G014508_T01.CDS, GRMZM2G079836_T01.CDS, GRMZM2G014508_T02.CDS, GRMZM2G483889_T01.CDS, GRMZM2G014508_T03.CDS, GRMZM2G098569_T01.CDS, AC194970.5_FGT001.CDS, GRMZM2G102550_T01.CDS, GRMZM2G058095_T01.CDS, GRMZM2G135085_T01.CDS, GRMZM2G001645_T02.CDS, GRMZM2G058095_T02.CDS, GRMZM2G136465_T01.CDS, GRMZM2G001645_T01.CDS, GRMZM2G074015_T02.CDS, GRMZM2G074015_T01.CDS, GRMZM2G074015_T03.CDS, GRMZM2G019144_T01.CDS, GRMZM2G030839_T05.CDS, GRMZM2G030839_T03.CDS, GRMZM2G030839_T07.CDS, GRMZM2G030839_T06.CDS, GRMZM2G019260_T02.CDS, GRMZM2G030839_T01.CDS, GRMZM2G030839_T04.CDS, GRMZM2G030839_T02.CDS, GRMZM2G019260_T01.CDS, GRMZM5G856881_T01.CDS, GRMZM2G172032_T02.CDS, GRMZM2G172032_T01.CDS, GRMZM5G859195_T01.CDS, GRMZM5G859195_T02.CDS, GRMZM5G835542_T01.CDS, AC209374.4_FGT002.CDS, GRMZM2G036290_T01.CDS, GRMZM2G054070_T03.CDS, GRMZM2G054070_T04.CDS, GRMZM2G054070_T02.CDS, GRMZM2G054070_T01.CDS, GRMZM2G056975_T01.CDS, GRMZM2G054070_T05.CDS, GRMZM2G056975_T02.CDS, GRMZM2G036290_T02.CDS, GRMZM2G027059_T01.CDS, GRMZM2G112728_T05.CDS, GRMZM2G163809_T05.CDS, GRMZM2G112728_T03.CDS, GRMZM2G115077_T01.CDS, GRMZM2G112728_T01.CDS, GRMZM2G163809_T03.CDS, GRMZM2G163809_T06.CDS, GRMZM2G112728_T06.CDS, GRMZM2G112728_T04.CDS, GRMZM2G163809_T04.CDS, GRMZM2G112728_T02.CDS, GRMZM2G163809_T01.CDS, GRMZM2G163809_T02.CDS, GRMZM2G046293_T01.CDS, GRMZM2G112908_T01.CDS, GRMZM2G046293_T02.CDS